NAD/NADP Cofactor Biosynthesis in an organism or community that the file does not name
Subsystem of 2015_08_27_model (marichards/methanococcus), a genome-scale metabolic model of an organism or community that the file does not name. It holds 9 reactions and 6 genes.

1. quinolinate synthase, EC 2.5.1.72
   Iminoaspartate + Glycerone-phosphate => H + 2 H2O + Phosphate + Quinolinate  (cytosol)
   Genes: mmp1242

2. Nicotinate-nucleotide:pyrophosphate phosphoribosyltransferase, EC 2.4.2.19
   2 H + Quinolinate + PRPP => CO2 + PPi + Nicotinate_ribonucleotide  (cytosol)
   Genes: mmp0877

3. ATP:nicotinamide-nucleotide adenylyltransferase, EC 2.7.7.1, 2.7.7.18
   ATP + Nicotinate_ribonucleotide => PPi + Deamido-NAD  (cytosol)

4. Deamino-NAD+:ammonia ligase (AMP-forming), EC 6.3.1.5
   ATP + NH3 + Deamido-NAD => NAD + PPi + AMP  (cytosol)
   Genes: mmp1349

5. NAD kinase (dTTP), EC 2.7.1.23
   NAD + TTP <=> NADP + dTDP  (cytosol)
   Genes: mmp1489

6. ADPribose ribophosphohydrolase, EC 3.6.1.13
   H2O + ADPribose => ribose-5-phosphate + AMP  (cytosol)
   Genes: mmp0339

7. ATP:nicotinamide-nucleotide adenylyltransferase, EC 2.7.7.1, 2.7.7.18
   ATP + Nicotinamide_ribonucleotide <=> NAD + PPi  (cytosol)
   Genes: mmp1578

8. ATP:NAD+ 2'-phosphotransferase, EC 2.7.1.23
   NAD + ATP <=> NADP + ADP  (cytosol)
   Genes: mmp1489

9. Nicotinate D-ribonucleotide:pyrophosphate phosphoribosyltransferase, EC 2.4.2.11
   H + Niacin + PRPP => PPi + Nicotinate_ribonucleotide  (cytosol)